Cardiolipin Biosynthesis CL(i-13:0/a-13:0/a-13:0/a-17:0) (SMP0055283, PW056200)

Organism: Homo sapiens
Category: Disease

Description:
Cardiolipin (CL) is an important component of the inner mitochondrial membrane where it constitutes about 20% of the total lipid composition. It is essential for the optimal function of numerous enzymes that are involved in mitochondrial energy metabolism. (Wikipedia) Cardiolipin biosynthesis occurs mainly in the mitochondria, but there also exists an alternative synthesis route for CDP-diacylglycerol that takes place in the endoplasmic reticulum. This second route may supplement this pathway. All membrane-localized enzymes are coloured dark green in the image. First, dihydroxyacetone phosphate (or glycerone phosphate) from glycolysis is used by the cytosolic enzyme glycerol-3-phosphate dehydrogenase [NAD(+)] to synthesize sn-glycerol 3-phosphate. Second, the mitochondrial outer membrane enzyme glycerol-3-phosphate acyltransferase esterifies an acyl-group to the sn-1 position of sn-glycerol 3-phosphate to form 1-acyl-sn-glycerol 3-phosphate (lysophosphatidic acid or LPA). Third, the enzyme 1-acyl-sn-glycerol-3-phosphate acyltransferase converts LPA into phosphatidic acid (PA or 1,2-diacyl-sn-glycerol 3-phosphate) by esterifying an acyl-group to the sn-2 position of the glycerol backbone. PA is then transferred to the inner mitochondrial membrane to continue cardiolipin synthesis. Fourth, magnesium-dependent phosphatidate cytidylyltransferase catalyzes the conversion of PA into CDP-diacylglycerol. Fifth, CDP-diacylglycerol--glycerol-3-phosphate 3-phosphatidyltransferase synthesizes phosphatidylglycerophosphate (PGP). Sixth, phosphatidylglycerophosphatase and protein-tyrosine phosphatase dephosphorylates PGP to form phosphatidylglycerol (PG). Last, cardiolipin synthase catalyzes the synthesis of cardiolipin by transferring a phosphatidyl group from a second CDP-diacylglycerol to PG. It requires a divalent metal cation cofactor. Newly synthesized cardiolipins undergo remodeling, a process carried out by the enzyme tafazzin. A mutated tafazzin gene disrupts this post-synthetic remodeling and causes Barth syndrome (BTHS), an X-linked human disease (PMID: 16973164). BTHS patients seem to lack acyl specificity and consequently, many potential cardiolipin species can exist (PMID: 16226238).

Steps:
1. NADH + Dihydroxyacetone phosphate + Hydrogen Ion => NAD + Glycerol 3-phosphate; enzyme: Glycerol-3-phosphate dehydrogenase [NAD(+)], cytoplasmic (GPD1)
2. Isotridecanoyl-CoA + Glycerol 3-phosphate => Coenzyme A + LPA(i-13:0/0:0); enzyme: Glycerol-3-phosphate acyltransferase 1, mitochondrial (GPAM)
3. Anteisotridecanoyl-CoA + LPA(i-13:0/0:0) => Coenzyme A + PA(i-13:0/a-13:0); enzyme: 1-acyl-sn-glycerol-3-phosphate acyltransferase epsilon (AGPAT5)
4. Cytidine triphosphate + PA(i-13:0/a-13:0) => CDP-DG(i-13:0/a-13:0) + Pyrophosphate; enzyme: Phosphatidate cytidylyltransferase 2 (CDS2); EC 2.7.7.41
5. CDP-DG(i-13:0/a-13:0) + Glycerol 3-phosphate => Cytidine monophosphate + PGP(i-13:0/a-13:0); enzyme: CDP-diacylglycerol--glycerol-3-phosphate 3-phosphatidyltransferase, mitochondrial (PGS1); EC 2.7.8.5
6. PGP(i-13:0/a-13:0) + Water => PG(i-13:0/a-13:0) + Phosphate; enzyme: Phosphatidylglycerophosphatase and protein-tyrosine phosphatase 1 (PTPMT1)
7. CDP-DG(a-13:0/a-17:0) + PG(i-13:0/a-13:0) => CL(i-13:0/a-13:0/a-13:0/a-17:0) + Cytidine monophosphate; enzyme: Cardiolipin synthase (CRLS1)

Linked pathways:
Glycolysis via Dihydroxyacetone phosphate

Proteins:
Phosphatidate cytidylyltransferase 2 (CDS2, O95674); Cardiolipin synthase (CRLS1, Q9UJA2); CDP-diacylglycerol--glycerol-3-phosphate 3-phosphatidyltransferase, mitochondrial (PGS1, Q32NB8); Glycerol-3-phosphate acyltransferase 1, mitochondrial (GPAM, Q9HCL2); Glycerol-3-phosphate dehydrogenase [NAD(+)], cytoplasmic (GPD1, P21695); Phosphatidylglycerophosphatase and protein-tyrosine phosphatase 1 (PTPMT1, Q8WUK0); 1-acyl-sn-glycerol-3-phosphate acyltransferase epsilon (AGPAT5, Q9NUQ2)

Metabolites:
Anteisotridecanoyl-CoA; CDP-DG(a-13:0/a-17:0); CDP-DG(i-13:0/a-13:0); CL(i-13:0/a-13:0/a-13:0/a-17:0); Coenzyme A; Cytidine monophosphate; Cytidine triphosphate; Dihydroxyacetone phosphate; Glycerol 3-phosphate; Hydrogen Ion; Isotridecanoyl-CoA; LPA(i-13:0/0:0); NAD; NADH; PA(i-13:0/a-13:0); PG(i-13:0/a-13:0); PGP(i-13:0/a-13:0); Phosphate; Pyrophosphate; Water

References:
PMID 16678169, PMID 21173190, PMID 22409430, PMID 18238778, PMID 16460752, PMID 24549054, PMID 7772607, PMID 14702039, PMID 17974005